Cardiolipin Biosynthesis CL(i-14:0/i-16:0/a-13:0/i-22:0) (SMP0062989, PW063948)

Organism: Homo sapiens
Category: Disease

Reactions and transport
1. NADH + Dihydroxyacetone phosphate + Hydrogen Ion => NAD + Glycerol 3-phosphate; catalysed by Glycerol-3-phosphate dehydrogenase [NAD(+)], cytoplasmic (GPD1)
2. Isotetradecanoyl-CoA + Glycerol 3-phosphate => Coenzyme A + LPA(i-14:0/0:0); catalysed by Glycerol-3-phosphate acyltransferase 1, mitochondrial (GPAM)
3. LPA(i-14:0/0:0) + Isohexadecanoyl-CoA => Coenzyme A + PA(i-14:0/i-16:0); catalysed by 1-acyl-sn-glycerol-3-phosphate acyltransferase epsilon (AGPAT5)
4. Cytidine triphosphate + PA(i-14:0/i-16:0) => CDP-DG(i-14:0/i-16:0) + Pyrophosphate; catalysed by Phosphatidate cytidylyltransferase 2 (CDS2); EC 2.7.7.41
5. CDP-DG(i-14:0/i-16:0) + Glycerol 3-phosphate => Cytidine monophosphate + PGP(i-14:0/i-16:0); catalysed by CDP-diacylglycerol--glycerol-3-phosphate 3-phosphatidyltransferase, mitochondrial (PGS1); EC 2.7.8.5
6. Water + PGP(i-14:0/i-16:0) => PG(i-14:0/i-16:0) + Phosphate; catalysed by Phosphatidylglycerophosphatase and protein-tyrosine phosphatase 1 (PTPMT1)
7. PG(i-14:0/i-16:0) + CDP-DG(a-13:0/i-22:0) => Cytidine monophosphate + CL(i-14:0/i-16:0/a-13:0/i-22:0); catalysed by Cardiolipin synthase (CRLS1)

Linked pathways
Glycolysis via Dihydroxyacetone phosphate

Proteins
Phosphatidate cytidylyltransferase 2 (CDS2, O95674); Cardiolipin synthase (CRLS1, Q9UJA2); CDP-diacylglycerol--glycerol-3-phosphate 3-phosphatidyltransferase, mitochondrial (PGS1, Q32NB8); Glycerol-3-phosphate acyltransferase 1, mitochondrial (GPAM, Q9HCL2); Glycerol-3-phosphate dehydrogenase [NAD(+)], cytoplasmic (GPD1, P21695); Phosphatidylglycerophosphatase and protein-tyrosine phosphatase 1 (PTPMT1, Q8WUK0); 1-acyl-sn-glycerol-3-phosphate acyltransferase epsilon (AGPAT5, Q9NUQ2)

Metabolites
CDP-DG(a-13:0/i-22:0); CDP-DG(i-14:0/i-16:0); CL(i-14:0/i-16:0/a-13:0/i-22:0); Coenzyme A; Cytidine monophosphate; Cytidine triphosphate; Dihydroxyacetone phosphate; Glycerol 3-phosphate; Hydrogen Ion; Isohexadecanoyl-CoA; Isotetradecanoyl-CoA; LPA(i-14:0/0:0); NAD; NADH; PA(i-14:0/i-16:0); PG(i-14:0/i-16:0); PGP(i-14:0/i-16:0); Phosphate; Pyrophosphate; Water

Summary
Cardiolipin (CL) is an important component of the inner mitochondrial membrane where it constitutes about 20% of the total lipid composition. It is essential for the optimal function of numerous enzymes that are involved in mitochondrial energy metabolism. (Wikipedia) Cardiolipin biosynthesis occurs mainly in the mitochondria, but there also exists an alternative synthesis route for CDP-diacylglycerol that takes place in the endoplasmic reticulum. This second route may supplement this pathway. All membrane-localized enzymes are coloured dark green in the image. First, dihydroxyacetone phosphate (or glycerone phosphate) from glycolysis is used by the cytosolic enzyme glycerol-3-phosphate dehydrogenase [NAD(+)] to synthesize sn-glycerol 3-phosphate. Second, the mitochondrial outer membrane enzyme glycerol-3-phosphate acyltransferase esterifies an acyl-group to the sn-1 position of sn-glycerol 3-phosphate to form 1-acyl-sn-glycerol 3-phosphate (lysophosphatidic acid or LPA). Third, the enzyme 1-acyl-sn-glycerol-3-phosphate acyltransferase converts LPA into phosphatidic acid (PA or 1,2-diacyl-sn-glycerol 3-phosphate) by esterifying an acyl-group to the sn-2 position of the glycerol backbone. PA is then transferred to the inner mitochondrial membrane to continue cardiolipin synthesis. Fourth, magnesium-dependent phosphatidate cytidylyltransferase catalyzes the conversion of PA into CDP-diacylglycerol. Fifth, CDP-diacylglycerol--glycerol-3-phosphate 3-phosphatidyltransferase synthesizes phosphatidylglycerophosphate (PGP). Sixth, phosphatidylglycerophosphatase and protein-tyrosine phosphatase dephosphorylates PGP to form phosphatidylglycerol (PG). Last, cardiolipin synthase catalyzes the synthesis of cardiolipin by transferring a phosphatidyl group from a second CDP-diacylglycerol to PG. It requires a divalent metal cation cofactor. Newly synthesized cardiolipins undergo remodeling, a process carried out by the enzyme tafazzin. A mutated tafazzin gene disrupts this post-synthetic remodeling and causes Barth syndrome (BTHS), an X-linked human disease (PMID: 16973164). BTHS patients seem to lack acyl specificity and consequently, many potential cardiolipin species can exist (PMID: 16226238).

References
PMID 16678169, PMID 21173190, PMID 22409430, PMID 18238778, PMID 16460752, PMID 24549054, PMID 7772607, PMID 14702039, PMID 17974005